One subsystem of AGORA2 Escherichia coli FRIK2001, a genome-scale metabolic model of Escherichia coli FRIK2001, version 2.01: 3 reactions and 2 genes.

- 6,7-dihydrobiopterin + H+ + NADH -> NAD+ + 5,6,7,8-tetrahydrobiopterin in the cytosol. 6, 7-Dihydropteridine Reductase (EC 1.5.1.34), encoded by BD69_RS05730. MetaNetX MNXR97436.
- GTP + H2O -> 7,8-dihydroneopterin 3-triphosphate(4-) + Formate + H+ in the cytosol. GTP Cyclohydrolase I (EC 3.5.4.16), encoded by 1005479.3.3444_1.peg. Rhea 17476; KEGG R00424; MetaNetX MNXR100453.
- 6,7-dihydrobiopterin + H+ + NADPH -> NADP+ + 5,6,7,8-tetrahydrobiopterin in the cytosol. NADPH:6, 7-Dihydropteridine Oxidoreductase Ec:1.5.1.34, encoded by BD69_RS05730. MetaNetX MNXR105334.

Subsystem: Tetrahydrobiopterin metabolism